# Lysine biosynthesis - Vibrio cholerae O1 El Tor MS6
KEGG pathway vcs00300
Organism: Vibrio cholerae O1 El Tor MS6 (Prokaryotes > Bacteria > other Gammaproteobacteria > Vibrio)
The steps and any description are KEGG's general ones. This genome's genes are matched to them by orthology.
Class: Metabolism > Amino acid metabolism

## Lysine biosynthesis, succinyl-DAP pathway, aspartate => lysine (module M00016, complete in this genome)
1) L-Aspartate => 4-Phospho-L-aspartate. ATP + L-Aspartate <=> ADP + 4-Phospho-L-aspartate (R00480, EC 2.7.2.4). Catalysed by aspartate kinase: MS6_0245, MS6_0372, MS6_A0864; bifunctional aspartokinase / homoserine dehydrogenase 1: MS6_2098; bifunctional aspartokinase / homoserine dehydrogenase 2: MS6_2401.
2) 4-Phospho-L-aspartate => L-Aspartate 4-semialdehyde. L-Aspartate 4-semialdehyde + Orthophosphate + NADP+ <=> 4-Phospho-L-aspartate + NADPH + H+ (R02291, EC 1.2.1.11). Catalysed by aspartate-semialdehyde dehydrogenase: MS6_1797, MS6_1865.
3) L-Aspartate 4-semialdehyde => (2S,4S)-4-Hydroxy-2,3,4,5-tetrahydrodipicolinate. L-Aspartate 4-semialdehyde + Pyruvate <=> (2S,4S)-4-Hydroxy-2,3,4,5-tetrahydrodipicolinate + H2O (R10147, EC 4.3.3.7). Catalysed by 4-hydroxy-tetrahydrodipicolinate synthase: MS6_1911.
4) (2S,4S)-4-Hydroxy-2,3,4,5-tetrahydrodipicolinate => 2,3,4,5-Tetrahydrodipicolinate. 2,3,4,5-Tetrahydrodipicolinate + NAD+ + H2O <=> (2S,4S)-4-Hydroxy-2,3,4,5-tetrahydrodipicolinate + NADH + H+ (R04198, EC 1.17.1.8). Catalysed by 4-hydroxy-tetrahydrodipicolinate reductase: MS6_2124. Alternatively: 2,3,4,5-Tetrahydrodipicolinate + NADP+ + H2O <=> (2S,4S)-4-Hydroxy-2,3,4,5-tetrahydrodipicolinate + NADPH + H+ (R04199, EC 1.17.1.8). Catalysed by 4-hydroxy-tetrahydrodipicolinate reductase: MS6_2124.
5) 2,3,4,5-Tetrahydrodipicolinate => N-Succinyl-2-L-amino-6-oxoheptanedioate. Succinyl-CoA + 2,3,4,5-Tetrahydrodipicolinate + H2O <=> CoA + N-Succinyl-2-L-amino-6-oxoheptanedioate (R04365, EC 2.3.1.117). Catalysed by 2,3,4,5-tetrahydropyridine-2,6-dicarboxylate N-succinyltransferase: MS6_2064.
6) N-Succinyl-2-L-amino-6-oxoheptanedioate <=> N-Succinyl-LL-2,6-diaminoheptanedioate. N-Succinyl-LL-2,6-diaminoheptanedioate + 2-Oxoglutarate <=> N-Succinyl-2-L-amino-6-oxoheptanedioate + L-Glutamate (R04475, EC 2.6.1.17). Catalysed by acetylornithine/N-succinyldiaminopimelate aminotransferase: MS6_2339.
7) N-Succinyl-LL-2,6-diaminoheptanedioate => LL-2,6-Diaminoheptanedioate. N-Succinyl-LL-2,6-diaminoheptanedioate + H2O <=> Succinate + LL-2,6-Diaminoheptanedioate (R02734, EC 3.5.1.18). Catalysed by succinyl-diaminopimelate desuccinylase: MS6_1907.
8) LL-2,6-Diaminoheptanedioate <=> meso-2,6-Diaminoheptanedioate (R02735, EC 5.1.1.7). Catalysed by diaminopimelate epimerase: MS6_2497.
9) meso-2,6-Diaminoheptanedioate => L-Lysine. meso-2,6-Diaminoheptanedioate <=> L-Lysine + CO2 (R00451, EC 4.1.1.20). Catalysed by diaminopimelate decarboxylase: MS6_2498.

## Further reactions
  meso-2,6-Diaminoheptanedioate => UDP-N-acetylmuramoyl-L-alanyl-gamma-D-glutamyl-meso-2,6-diaminopimelate. ATP + UDP-N-acetylmuramoyl-L-alanyl-D-glutamate + meso-2,6-Diaminoheptanedioate <=> ADP + Orthophosphate + UDP-N-acetylmuramoyl-L-alanyl-gamma-D-glutamyl-meso-2,6-diaminopimelate (R02788, EC 6.3.2.13). Catalysed by UDP-N-acetylmuramoyl-L-alanyl-D-glutamate--2,6-diaminopimelate ligase: MS6_2138.
  UDP-N-acetylmuramoyl-L-alanyl-gamma-D-glutamyl-meso-2,6-diaminopimelate => UDP-N-acetylmuramoyl-L-alanyl-D-glutamyl-6-carboxy-L-lysyl-D-alanyl-D-alanine. ATP + UDP-N-acetylmuramoyl-L-alanyl-gamma-D-glutamyl-meso-2,6-diaminopimelate + D-Alanyl-D-alanine <=> ADP + Orthophosphate + UDP-N-acetylmuramoyl-L-alanyl-D-glutamyl-6-carboxy-L-lysyl-D-alanyl-D-alanine (R04617, EC 6.3.2.10). Catalysed by UDP-N-acetylmuramoyl-tripeptide--D-alanyl-D-alanine ligase: MS6_2137.
  L-Homoserine <=> L-Aspartate 4-semialdehyde. L-Homoserine + NAD+ <=> L-Aspartate 4-semialdehyde + NADH + H+ (R01773, EC 1.1.1.3). Catalysed by bifunctional aspartokinase / homoserine dehydrogenase 1: MS6_2098; bifunctional aspartokinase / homoserine dehydrogenase 2: MS6_2401.
  L-Homoserine <=> L-Aspartate 4-semialdehyde. L-Homoserine + NADP+ <=> L-Aspartate 4-semialdehyde + NADPH + H+ (R01775, EC 1.1.1.3). Catalysed by bifunctional aspartokinase / homoserine dehydrogenase 1: MS6_2098; bifunctional aspartokinase / homoserine dehydrogenase 2: MS6_2401.

## Modules complete in this genome
  Lysine biosynthesis, succinyl-DAP pathway, aspartate => lysine (M00016)
